One subsystem of Lactococcus lactis subsp. lactis Il1403 SEED model (ModelSEED/ProjectNotebooks), a genome-scale metabolic model of Lactococcus lactis subsp. lactis Il1403: 3 reactions and 4 genes.
The model file names no subsystems; reactions are grouped by the subsystem or pathway that their identifiers have in BiGG, VMH, KEGG or MetaCyc, so a group may be only a fragment of its pathway.

reaction | equation | compartment | EC | gene rule | PMID
ATP:4-amino-2-methyl-5-phosphomethylpyrimidine phosphotransferase | ATP + 4-Amino-5-phosphomethyl-2-methylpyrimidine => ADP + 4-Amino-2-methyl-5-diphosphomethylpyrimidine | cytosol | 2.7.4.7 | (peg.1298) or (peg.502) | -
2-Methyl-4-amino-5-hydroxymethylpyrimidine-diphosphate:4-methyl-5- | H+ + 4-Methyl-5--2-phosphoethyl-thiazole + 4-Amino-2-methyl-5-diphosphomethylpyrimidine => PPi + Thiamine phosphate | cytosol | 2.5.1.3 | peg.1297 | -
ATP:4-methyl-5-(2-hydroxyethyl)-thiazole 2-phosphotransferase | ATP + 4-Methyl-5--2-hydroxyethyl-thiazole => ADP + 4-Methyl-5--2-phosphoethyl-thiazole | cytosol | 2.7.1.50 | peg.1299 | -

Subsystem: Thiamine metabolism